One subsystem of Lactobacillus mucosae DSM 13345 (Tjmoutinho/Lactobacillus), a genome-scale metabolic model of Limosilactobacillus mucosae DSM 13345: 7 reactions and 6 genes.
The model file names no subsystems; reactions are grouped by the subsystem or pathway that their identifiers have in BiGG, VMH, KEGG or MetaCyc, so a group may be only a fragment of its pathway.

1. ATP:4-amino-5-hydroxymethyl-2-methylpyrimidine 5-phosphotransferase, EC 2.7.1.49
   ATP + Toxopyrimidine <=> ADP + H+ + 4-Amino-5-phosphomethyl-2-methylpyrimidine  (cytosol)
   Genes: 1423771_._3_._peg_._2017

2. ATP:4-amino-2-methyl-5-phosphomethylpyrimidine phosphotransferase, EC 2.7.4.7
   ATP + H+ + 4-Amino-5-phosphomethyl-2-methylpyrimidine <=> ADP + 4-Amino-2-methyl-5-diphosphomethylpyrimidine  (cytosol)
   Genes: 1423771_._3_._peg_._2017

3. 2-methyl-4-amino-5-hydroxymethylpyrimidine-diphosphate:4-methyl-5-(2-phosphoethyl)-thiazole 2-methyl-4-aminopyridine-5-methenyltransferase, EC 2.5.1.3
   4-Methyl-5--2-phosphoethyl-thiazole + 4-Amino-2-methyl-5-diphosphomethylpyrimidine <=> PPi + Thiamine phosphate  (cytosol)
   Genes: 1423771_._3_._peg_._2016

4. ATP:thiamin-phosphate phosphotransferase, EC 2.7.4.16
   ATP + H+ + Thiamine phosphate <=> ADP + TPP  (cytosol)
   Genes: 1423771_._3_._peg_._1678

5. ATP:thiamine diphosphotransferase, EC 2.7.6.2
   ATP + Thiamin <=> AMP + TPP + H+  (cytosol)
   Genes: 1423771_._3_._peg_._682

6. 1-Deoxy-D-xylulose-5-phosphate pyruvate-lyase (carboxylating), EC 2.2.1.7
   Pyruvate + H+ + Glyceraldehyde3-phosphate => CO2 + 1-deoxy-D-xylulose5-phosphate  (cytosol)
   Genes: 1423771_._3_._peg_._759

7. ATP:4-methyl-5-(2-hydroxyethyl)-thiazole 2-phosphotransferase, EC 2.7.1.50
   ATP + 4-Methyl-5--2-hydroxyethyl-thiazole <=> ADP + H+ + 4-Methyl-5--2-phosphoethyl-thiazole  (cytosol)
   Genes: 1423771_._3_._peg_._2018

Subsystem: Thiamine metabolism